Putative inactive group IIC secretory phospholipase A2 (gene PLA2G2C, UniProt Q5R387, HMDBP07288, locus 1p36.12); also called Phosphatidylcholine 2-acylhydrolase-like protein GIIC (part 2 of 10)

Organism: Homo sapiens

Associated metabolites:
PC(22:4(7Z,10Z,13Z,16Z)/16:0); PC(22:4(7Z,10Z,13Z,16Z)/16:1(9Z)); PC(22:4(7Z,10Z,13Z,16Z)/18:0); PC(22:4(7Z,10Z,13Z,16Z)/18:1(11Z)); PC(22:4(7Z,10Z,13Z,16Z)/18:1(9Z)); PC(22:4(7Z,10Z,13Z,16Z)/18:2(9Z,12Z)); PC(22:4(7Z,10Z,13Z,16Z)/18:3(6Z,9Z,12Z)); PC(22:4(7Z,10Z,13Z,16Z)/18:3(9Z,12Z,15Z)); PC(22:4(7Z,10Z,13Z,16Z)/18:4(6Z,9Z,12Z,15Z)); PC(22:4(7Z,10Z,13Z,16Z)/20:0); PC(22:4(7Z,10Z,13Z,16Z)/20:1(11Z)); PC(22:4(7Z,10Z,13Z,16Z)/20:2(11Z,14Z)); PC(22:4(7Z,10Z,13Z,16Z)/20:3(5Z,8Z,11Z)); PC(22:4(7Z,10Z,13Z,16Z)/20:3(8Z,11Z,14Z)); PC(22:4(7Z,10Z,13Z,16Z)/20:4(5Z,8Z,11Z,14Z)); PC(22:4(7Z,10Z,13Z,16Z)/20:4(8Z,11Z,14Z,17Z)); PC(22:4(7Z,10Z,13Z,16Z)/20:5(5Z,8Z,11Z,14Z,17Z)); PC(22:4(7Z,10Z,13Z,16Z)/22:0); PC(22:4(7Z,10Z,13Z,16Z)/22:1(13Z)); PC(22:4(7Z,10Z,13Z,16Z)/22:2(13Z,16Z)); PC(22:4(7Z,10Z,13Z,16Z)/22:4(7Z,10Z,13Z,16Z)); PC(22:4(7Z,10Z,13Z,16Z)/22:5(4Z,7Z,10Z,13Z,16Z)); PC(22:4(7Z,10Z,13Z,16Z)/22:5(7Z,10Z,13Z,16Z,19Z)); PC(22:4(7Z,10Z,13Z,16Z)/22:6(4Z,7Z,10Z,13Z,16Z,19Z)); PC(22:4(7Z,10Z,13Z,16Z)/24:0); PC(22:4(7Z,10Z,13Z,16Z)/24:1(15Z)); PC(22:4(7Z,10Z,13Z,16Z)/P-16:0); PC(22:4(7Z,10Z,13Z,16Z)/P-18:0); PC(22:4(7Z,10Z,13Z,16Z)/P-18:1(11Z)); PC(22:4(7Z,10Z,13Z,16Z)/P-18:1(9Z)); PC(22:5(4Z,7Z,10Z,13Z,16Z)/14:0); PC(22:5(4Z,7Z,10Z,13Z,16Z)/14:1(9Z)); PC(22:5(4Z,7Z,10Z,13Z,16Z)/15:0); PC(22:5(4Z,7Z,10Z,13Z,16Z)/16:0); PC(22:5(4Z,7Z,10Z,13Z,16Z)/16:1(9Z)); PC(22:5(4Z,7Z,10Z,13Z,16Z)/18:0); PC(22:5(4Z,7Z,10Z,13Z,16Z)/18:1(11Z)); PC(22:5(4Z,7Z,10Z,13Z,16Z)/18:1(9Z)); PC(22:5(4Z,7Z,10Z,13Z,16Z)/18:2(9Z,12Z)); PC(22:5(4Z,7Z,10Z,13Z,16Z)/18:3(6Z,9Z,12Z)); PC(22:5(4Z,7Z,10Z,13Z,16Z)/18:3(9Z,12Z,15Z)); PC(22:5(4Z,7Z,10Z,13Z,16Z)/18:4(6Z,9Z,12Z,15Z)); PC(22:5(4Z,7Z,10Z,13Z,16Z)/20:0); PC(22:5(4Z,7Z,10Z,13Z,16Z)/20:1(11Z)); PC(22:5(4Z,7Z,10Z,13Z,16Z)/20:2(11Z,14Z)); PC(22:5(4Z,7Z,10Z,13Z,16Z)/20:3(5Z,8Z,11Z)); PC(22:5(4Z,7Z,10Z,13Z,16Z)/20:3(8Z,11Z,14Z)); PC(22:5(4Z,7Z,10Z,13Z,16Z)/20:4(5Z,8Z,11Z,14Z)); PC(22:5(4Z,7Z,10Z,13Z,16Z)/20:4(8Z,11Z,14Z,17Z)); PC(22:5(4Z,7Z,10Z,13Z,16Z)/20:5(5Z,8Z,11Z,14Z,17Z)); PC(22:5(4Z,7Z,10Z,13Z,16Z)/22:0); PC(22:5(4Z,7Z,10Z,13Z,16Z)/22:1(13Z)); PC(22:5(4Z,7Z,10Z,13Z,16Z)/22:2(13Z,16Z)); PC(22:5(4Z,7Z,10Z,13Z,16Z)/22:4(7Z,10Z,13Z,16Z)); PC(22:5(4Z,7Z,10Z,13Z,16Z)/22:5(4Z,7Z,10Z,13Z,16Z)); PC(22:5(4Z,7Z,10Z,13Z,16Z)/22:5(7Z,10Z,13Z,16Z,19Z)); PC(22:5(4Z,7Z,10Z,13Z,16Z)/22:6(4Z,7Z,10Z,13Z,16Z,19Z)); PC(22:5(4Z,7Z,10Z,13Z,16Z)/24:0); PC(22:5(4Z,7Z,10Z,13Z,16Z)/24:1(15Z)); PC(22:5(4Z,7Z,10Z,13Z,16Z)/P-16:0); PC(22:5(4Z,7Z,10Z,13Z,16Z)/P-18:0); PC(22:5(4Z,7Z,10Z,13Z,16Z)/P-18:1(11Z)); PC(22:5(4Z,7Z,10Z,13Z,16Z)/P-18:1(9Z)); PC(22:5(7Z,10Z,13Z,16Z,19Z)/14:0); PC(22:5(7Z,10Z,13Z,16Z,19Z)/14:1(9Z)); PC(22:5(7Z,10Z,13Z,16Z,19Z)/15:0); PC(22:5(7Z,10Z,13Z,16Z,19Z)/16:0); PC(22:5(7Z,10Z,13Z,16Z,19Z)/16:1(9Z)); PC(22:5(7Z,10Z,13Z,16Z,19Z)/18:0); PC(22:5(7Z,10Z,13Z,16Z,19Z)/18:1(11Z)); PC(22:5(7Z,10Z,13Z,16Z,19Z)/18:1(9Z)); PC(22:5(7Z,10Z,13Z,16Z,19Z)/18:2(9Z,12Z)); PC(22:5(7Z,10Z,13Z,16Z,19Z)/18:3(6Z,9Z,12Z)); PC(22:5(7Z,10Z,13Z,16Z,19Z)/18:3(9Z,12Z,15Z)); PC(22:5(7Z,10Z,13Z,16Z,19Z)/18:4(6Z,9Z,12Z,15Z)); PC(22:5(7Z,10Z,13Z,16Z,19Z)/20:0); PC(22:5(7Z,10Z,13Z,16Z,19Z)/20:1(11Z)); PC(22:5(7Z,10Z,13Z,16Z,19Z)/20:2(11Z,14Z)); PC(22:5(7Z,10Z,13Z,16Z,19Z)/20:3(5Z,8Z,11Z)); PC(22:5(7Z,10Z,13Z,16Z,19Z)/20:3(8Z,11Z,14Z)); PC(22:5(7Z,10Z,13Z,16Z,19Z)/20:4(5Z,8Z,11Z,14Z)); PC(22:5(7Z,10Z,13Z,16Z,19Z)/20:4(8Z,11Z,14Z,17Z)); PC(22:5(7Z,10Z,13Z,16Z,19Z)/20:5(5Z,8Z,11Z,14Z,17Z)); PC(22:5(7Z,10Z,13Z,16Z,19Z)/22:0); PC(22:5(7Z,10Z,13Z,16Z,19Z)/22:1(13Z)); PC(22:5(7Z,10Z,13Z,16Z,19Z)/22:2(13Z,16Z)); PC(22:5(7Z,10Z,13Z,16Z,19Z)/22:4(7Z,10Z,13Z,16Z)); PC(22:5(7Z,10Z,13Z,16Z,19Z)/22:5(4Z,7Z,10Z,13Z,16Z)); PC(22:5(7Z,10Z,13Z,16Z,19Z)/22:5(7Z,10Z,13Z,16Z,19Z)); PC(22:5(7Z,10Z,13Z,16Z,19Z)/22:6(4Z,7Z,10Z,13Z,16Z,19Z)); PC(22:5(7Z,10Z,13Z,16Z,19Z)/24:0); PC(22:5(7Z,10Z,13Z,16Z,19Z)/24:1(15Z)); PC(22:5(7Z,10Z,13Z,16Z,19Z)/P-16:0); PC(22:5(7Z,10Z,13Z,16Z,19Z)/P-18:0); PC(22:5(7Z,10Z,13Z,16Z,19Z)/P-18:1(11Z)); PC(22:5(7Z,10Z,13Z,16Z,19Z)/P-18:1(9Z)); PC(22:6(4Z,7Z,10Z,13Z,16Z,19Z)/14:0); PC(22:6(4Z,7Z,10Z,13Z,16Z,19Z)/14:1(9Z)); PC(22:6(4Z,7Z,10Z,13Z,16Z,19Z)/15:0); PC(22:6(4Z,7Z,10Z,13Z,16Z,19Z)/16:0); PC(22:6(4Z,7Z,10Z,13Z,16Z,19Z)/16:1(9Z)); PC(22:6(4Z,7Z,10Z,13Z,16Z,19Z)/18:0); PC(22:6(4Z,7Z,10Z,13Z,16Z,19Z)/18:1(11Z)); PC(22:6(4Z,7Z,10Z,13Z,16Z,19Z)/18:1(9Z)); PC(22:6(4Z,7Z,10Z,13Z,16Z,19Z)/18:2(9Z,12Z)); PC(22:6(4Z,7Z,10Z,13Z,16Z,19Z)/18:3(6Z,9Z,12Z)); PC(22:6(4Z,7Z,10Z,13Z,16Z,19Z)/18:3(9Z,12Z,15Z)); PC(22:6(4Z,7Z,10Z,13Z,16Z,19Z)/18:4(6Z,9Z,12Z,15Z)); PC(22:6(4Z,7Z,10Z,13Z,16Z,19Z)/20:0); PC(22:6(4Z,7Z,10Z,13Z,16Z,19Z)/20:1(11Z)); PC(22:6(4Z,7Z,10Z,13Z,16Z,19Z)/20:2(11Z,14Z)); PC(22:6(4Z,7Z,10Z,13Z,16Z,19Z)/20:3(5Z,8Z,11Z)); PC(22:6(4Z,7Z,10Z,13Z,16Z,19Z)/20:3(8Z,11Z,14Z)); PC(22:6(4Z,7Z,10Z,13Z,16Z,19Z)/20:4(5Z,8Z,11Z,14Z)); PC(22:6(4Z,7Z,10Z,13Z,16Z,19Z)/20:4(8Z,11Z,14Z,17Z)); PC(22:6(4Z,7Z,10Z,13Z,16Z,19Z)/20:5(5Z,8Z,11Z,14Z,17Z)); PC(22:6(4Z,7Z,10Z,13Z,16Z,19Z)/22:0); PC(22:6(4Z,7Z,10Z,13Z,16Z,19Z)/22:1(13Z)); PC(22:6(4Z,7Z,10Z,13Z,16Z,19Z)/22:2(13Z,16Z)); PC(22:6(4Z,7Z,10Z,13Z,16Z,19Z)/22:4(7Z,10Z,13Z,16Z)); PC(22:6(4Z,7Z,10Z,13Z,16Z,19Z)/22:5(4Z,7Z,10Z,13Z,16Z)); PC(22:6(4Z,7Z,10Z,13Z,16Z,19Z)/22:5(7Z,10Z,13Z,16Z,19Z)); PC(22:6(4Z,7Z,10Z,13Z,16Z,19Z)/22:6(4Z,7Z,10Z,13Z,16Z,19Z)); PC(22:6(4Z,7Z,10Z,13Z,16Z,19Z)/24:0); PC(22:6(4Z,7Z,10Z,13Z,16Z,19Z)/24:1(15Z)); PC(22:6(4Z,7Z,10Z,13Z,16Z,19Z)/P-16:0); PC(22:6(4Z,7Z,10Z,13Z,16Z,19Z)/P-18:0); PC(22:6(4Z,7Z,10Z,13Z,16Z,19Z)/P-18:1(11Z)); PC(22:6(4Z,7Z,10Z,13Z,16Z,19Z)/P-18:1(9Z)); PC(24:0/14:0); PC(24:0/14:1(9Z)); PC(24:0/15:0); PC(24:0/16:0); PC(24:0/16:1(9Z)); PC(24:0/18:0); PC(24:0/18:1(11Z)); PC(24:0/18:1(9Z)); PC(24:0/18:2(9Z,12Z)); PC(24:0/18:3(6Z,9Z,12Z)); PC(24:0/18:3(9Z,12Z,15Z)); PC(24:0/18:4(6Z,9Z,12Z,15Z)); PC(24:0/20:0); PC(24:0/20:1(11Z)); PC(24:0/20:2(11Z,14Z)); PC(24:0/20:3(5Z,8Z,11Z)); PC(24:0/20:3(8Z,11Z,14Z)); PC(24:0/20:4(5Z,8Z,11Z,14Z)); PC(24:0/20:4(8Z,11Z,14Z,17Z)); PC(24:0/20:5(5Z,8Z,11Z,14Z,17Z)); PC(24:0/22:0); PC(24:0/22:1(13Z)); PC(24:0/22:2(13Z,16Z)); PC(24:0/22:4(7Z,10Z,13Z,16Z)); PC(24:0/22:5(4Z,7Z,10Z,13Z,16Z)); PC(24:0/22:5(7Z,10Z,13Z,16Z,19Z)); PC(24:0/22:6(4Z,7Z,10Z,13Z,16Z,19Z)); PC(24:0/24:0); PC(24:0/24:1(15Z)); PC(24:0/P-16:0); PC(24:0/P-18:0); PC(24:0/P-18:1(11Z)); PC(24:0/P-18:1(9Z)); PC(24:1(15Z)/14:0); PC(24:1(15Z)/14:1(9Z)); PC(24:1(15Z)/15:0); PC(24:1(15Z)/16:0); PC(24:1(15Z)/16:1(9Z)); PC(24:1(15Z)/18:0); PC(24:1(15Z)/18:1(11Z)); PC(24:1(15Z)/18:1(9Z)); PC(24:1(15Z)/18:2(9Z,12Z)); PC(24:1(15Z)/18:3(6Z,9Z,12Z)); PC(24:1(15Z)/18:3(9Z,12Z,15Z)); PC(24:1(15Z)/18:4(6Z,9Z,12Z,15Z)); PC(24:1(15Z)/20:0); PC(24:1(15Z)/20:1(11Z)); PC(24:1(15Z)/20:2(11Z,14Z)); PC(24:1(15Z)/20:3(5Z,8Z,11Z)); PC(24:1(15Z)/20:3(8Z,11Z,14Z)); PC(24:1(15Z)/20:4(5Z,8Z,11Z,14Z)); PC(24:1(15Z)/20:4(8Z,11Z,14Z,17Z)); PC(24:1(15Z)/20:5(5Z,8Z,11Z,14Z,17Z)); PC(24:1(15Z)/22:0); PC(24:1(15Z)/22:1(13Z)); PC(24:1(15Z)/22:2(13Z,16Z)); PC(24:1(15Z)/22:4(7Z,10Z,13Z,16Z)); PC(24:1(15Z)/22:5(4Z,7Z,10Z,13Z,16Z)); PC(24:1(15Z)/22:5(7Z,10Z,13Z,16Z,19Z)); PC(24:1(15Z)/22:6(4Z,7Z,10Z,13Z,16Z,19Z)); PC(24:1(15Z)/24:0); PC(24:1(15Z)/24:1(15Z)); PC(24:1(15Z)/P-16:0); PC(24:1(15Z)/P-18:0); PC(24:1(15Z)/P-18:1(11Z)); PC(24:1(15Z)/P-18:1(9Z)); Calcium; PC(20:3(8Z,11Z,14Z)/20:1(11Z)); PC(22:1(13Z)/18:1(11Z)); PC(P-16:0/14:0); PC(P-16:0/14:1(9Z)); PC(P-16:0/15:0); PC(P-16:0/16:0); PC(P-16:0/16:1(9Z)); PC(P-16:0/18:0); PC(P-16:0/18:1(11Z)); PC(P-16:0/18:1(9Z)); PC(P-16:0/18:2(9Z,12Z)); PC(P-16:0/18:3(6Z,9Z,12Z)); PC(P-16:0/18:3(9Z,12Z,15Z)); PC(P-16:0/18:4(6Z,9Z,12Z,15Z)); PC(P-16:0/20:0); PC(P-16:0/20:1(11Z)); PC(P-16:0/20:2(11Z,14Z)); PC(P-16:0/20:3(5Z,8Z,11Z)); PC(P-16:0/20:3(8Z,11Z,14Z)); PC(P-16:0/20:4(5Z,8Z,11Z,14Z)); PC(P-16:0/20:4(8Z,11Z,14Z,17Z)); PC(P-16:0/20:5(5Z,8Z,11Z,14Z,17Z)); PC(P-16:0/22:0); PC(P-16:0/22:1(13Z)); PC(P-16:0/22:2(13Z,16Z)); PC(P-16:0/22:4(7Z,10Z,13Z,16Z)); PC(P-16:0/22:5(4Z,7Z,10Z,13Z,16Z)); PC(P-16:0/22:5(7Z,10Z,13Z,16Z,19Z)); PC(P-16:0/22:6(4Z,7Z,10Z,13Z,16Z,19Z)); PC(P-16:0/24:0); PC(P-16:0/24:1(15Z)); PC(P-16:0/P-16:0); PC(P-16:0/P-18:1(11Z)); PC(P-16:0/P-18:1(9Z)); PC(P-18:0/14:0); PC(P-18:0/14:1(9Z)); PC(P-18:0/15:0); PC(P-18:0/16:0); PC(P-18:0/16:1(9Z)); PC(P-18:0/18:0); PC(P-18:0/18:1(11Z)); PC(P-18:0/18:1(9Z)); PC(P-18:0/18:2(9Z,12Z)); PC(P-18:0/18:3(6Z,9Z,12Z)); PC(P-18:0/18:3(9Z,12Z,15Z)); PC(P-18:0/18:4(6Z,9Z,12Z,15Z)); PC(P-18:0/20:0); PC(P-18:0/20:1(11Z)); PC(P-18:0/20:2(11Z,14Z)); PC(P-18:0/20:3(5Z,8Z,11Z)); PC(P-18:0/20:3(8Z,11Z,14Z)); PC(P-18:0/20:4(5Z,8Z,11Z,14Z)); PC(P-18:0/20:4(8Z,11Z,14Z,17Z)); PC(P-18:0/20:5(5Z,8Z,11Z,14Z,17Z)); PC(P-18:0/22:0); PC(P-18:0/22:1(13Z)); PC(P-18:0/22:2(13Z,16Z)); PC(P-18:0/22:4(7Z,10Z,13Z,16Z)); PC(P-18:0/22:5(4Z,7Z,10Z,13Z,16Z)); PC(P-18:0/22:5(7Z,10Z,13Z,16Z,19Z)); PC(P-18:0/22:6(4Z,7Z,10Z,13Z,16Z,19Z)); PC(P-18:0/24:0); PC(P-18:0/24:1(15Z)); PC(P-18:0/P-18:1(11Z)); PC(P-18:0/P-18:1(9Z)); PC(P-18:1(11Z)/14:0); PC(P-18:1(11Z)/14:1(9Z)); PC(P-18:1(11Z)/15:0); PC(P-18:1(11Z)/16:0); PC(P-18:1(11Z)/16:1(9Z)); PC(P-18:1(11Z)/18:0); PC(P-18:1(11Z)/18:1(11Z)); PC(P-18:1(11Z)/18:1(9Z)); PC(P-18:1(11Z)/18:2(9Z,12Z)); PC(P-18:1(11Z)/18:3(6Z,9Z,12Z)); PC(P-18:1(11Z)/18:3(9Z,12Z,15Z)); PC(P-18:1(11Z)/18:4(6Z,9Z,12Z,15Z)); PC(P-18:1(11Z)/20:0); PC(P-18:1(11Z)/20:1(11Z)); PC(P-18:1(11Z)/20:2(11Z,14Z)); PC(P-18:1(11Z)/20:3(5Z,8Z,11Z)); PC(P-18:1(11Z)/20:3(8Z,11Z,14Z)); PC(P-18:1(11Z)/20:4(5Z,8Z,11Z,14Z)); PC(P-18:1(11Z)/20:4(8Z,11Z,14Z,17Z)); PC(P-18:1(11Z)/20:5(5Z,8Z,11Z,14Z,17Z)); PC(P-18:1(11Z)/22:0); PC(P-18:1(11Z)/22:1(13Z)); PC(P-18:1(11Z)/22:2(13Z,16Z)); PC(P-18:1(11Z)/22:4(7Z,10Z,13Z,16Z)); PC(P-18:1(11Z)/22:5(4Z,7Z,10Z,13Z,16Z)); PC(P-18:1(11Z)/22:5(7Z,10Z,13Z,16Z,19Z)); PC(P-18:1(11Z)/22:6(4Z,7Z,10Z,13Z,16Z,19Z)); PC(P-18:1(11Z)/24:0); PC(P-18:1(11Z)/24:1(15Z)); PC(P-18:1(11Z)/P-16:0); PC(P-18:1(11Z)/P-18:0); PC(P-18:1(11Z)/P-18:1(11Z)); PC(P-18:1(11Z)/P-18:1(9Z)); PC(P-18:1(9Z)/14:0); PC(P-18:1(9Z)/14:1(9Z)); PC(P-18:1(9Z)/15:0); PC(P-18:1(9Z)/16:0); PC(P-18:1(9Z)/16:1(9Z)); PC(P-18:1(9Z)/18:0); PC(P-18:1(9Z)/18:1(11Z)); PC(P-18:1(9Z)/18:1(9Z)); PC(P-18:1(9Z)/18:2(9Z,12Z)); PC(P-18:1(9Z)/18:3(6Z,9Z,12Z)); PC(P-18:1(9Z)/18:3(9Z,12Z,15Z)); PC(P-18:1(9Z)/18:4(6Z,9Z,12Z,15Z)); PC(P-18:1(9Z)/20:0); PC(P-18:1(9Z)/20:1(11Z)); PC(P-18:1(9Z)/20:2(11Z,14Z)); PC(P-18:1(9Z)/20:3(5Z,8Z,11Z)); PC(P-18:1(9Z)/20:3(8Z,11Z,14Z)); PC(P-18:1(9Z)/20:4(5Z,8Z,11Z,14Z)); PC(P-18:1(9Z)/20:4(8Z,11Z,14Z,17Z)); PC(P-18:1(9Z)/20:5(5Z,8Z,11Z,14Z,17Z)); PC(P-18:1(9Z)/22:0); PC(P-18:1(9Z)/22:1(13Z)); PC(P-18:1(9Z)/22:2(13Z,16Z)); PC(P-18:1(9Z)/22:4(7Z,10Z,13Z,16Z)); PC(P-18:1(9Z)/22:5(4Z,7Z,10Z,13Z,16Z)); PC(P-18:1(9Z)/22:5(7Z,10Z,13Z,16Z,19Z)); PC(P-18:1(9Z)/22:6(4Z,7Z,10Z,13Z,16Z,19Z)); PC(P-18:1(9Z)/24:0); PC(P-18:1(9Z)/24:1(15Z)); PC(P-18:1(9Z)/P-16:0); PC(P-18:1(9Z)/P-18:0); PC(P-18:1(9Z)/P-18:1(11Z)); PC(P-18:1(9Z)/P-18:1(9Z)); PC(O-16:0/18:2(9Z,12Z)) (PMID 12486725); PC(18:1(9Z)e/2:0); PC(O-14:0/16:0); PC(O-14:0/16:1(9Z)); PC(O-16:0/14:1(9Z)); PC(O-16:0/16:1(9Z)); PC(O-16:0/18:0); PC(O-16:0/20:0); PC(O-16:0/20:4(8Z,11Z,14Z,17Z)); PC(O-16:0/22:0); PC(O-16:0/22:6(4Z,7Z,10Z,13Z,16Z,19Z)); PC(O-16:1(9Z)/14:1(9Z)); PC(O-16:1(9Z)/16:1(9Z)); PC(O-16:1(9Z)/18:0); PC(O-16:1(9Z)/18:2(9Z,12Z)); PC(O-16:1(9Z)/20:0); PC(O-16:1(9Z)/20:4(8Z,11Z,14Z,17Z)); PC(O-16:1(9Z)/22:0); PC(O-18:0/18:0); PC(O-18:0/18:2(9Z,12Z)); PC(O-18:0/20:0); PC(O-18:0/20:4(8Z,11Z,14Z,17Z)); PC(O-18:0/22:0); PC(O-18:0/22:6(4Z,7Z,10Z,13Z,16Z,19Z)); PC(O-18:0/24:0); PC(O-18:1(11Z)/16:0); PC(O-18:1(11Z)/18:2(9Z,12Z)); PC(O-18:1(9Z)/16:0); PC(O-18:1(9Z)/18:0); PC(O-18:1(9Z)/18:1(11Z)); PC(O-18:1(9Z)/18:2(9Z,12Z)); PC(O-18:1(9Z)/20:0); PC(O-18:1(9Z)/20:1(11Z)); PC(O-18:1(9Z)/20:4(8Z,11Z,14Z,17Z)); PC(O-18:1(9Z)/22:0); PC(O-18:1(9Z)/24:0); PC(O-18:2(9Z,12Z)/18:2(9Z,12Z)); PC(O-18:2(9Z,12Z)/20:0); PC(O-18:2(9Z,12Z)/22:0); PC(O-18:2(9Z,12Z)/24:0); PC(O-20:0/18:3(6Z,9Z,12Z)); PC(O-20:0/18:3(9Z,12Z,15Z)); PC(O-20:0/20:0); PC(O-20:0/20:4(8Z,11Z,14Z,17Z)); PC(O-20:0/22:0); PC(O-20:1(11Z)/20:4(8Z,11Z,14Z,17Z)); PC(O-22:0/18:3(6Z,9Z,12Z)); PC(O-22:0/18:3(9Z,12Z,15Z)); PC(O-22:0/20:1(11Z)); PC(O-22:0/20:4(8Z,11Z,14Z,17Z)); PC(O-22:0/22:3(10Z,13Z,16Z)); PC(O-22:0/22:6(4Z,7Z,10Z,13Z,16Z,19Z)); PC(O-22:1(13Z)/20:4(8Z,11Z,14Z,17Z)); PC(O-22:1(13Z)/22:2(13Z,16Z)); PC(O-22:1(13Z)/22:3(10Z,13Z,16Z)); PC(O-22:2(13Z,16Z)/20:2(11Z,14Z)); PC(O-22:2(13Z,16Z)/22:2(13Z,16Z)); PC(O-22:2(13Z,16Z)/22:3(10Z,13Z,16Z)); PC(O-22:3(10Z,13Z,16Z)/22:3(10Z,13Z,16Z)); PC(O-24:0/18:3(6Z,9Z,12Z)); PC(O-24:0/18:3(9Z,12Z,15Z)); PC(O-24:0/20:4(8Z,11Z,14Z,17Z)); PC(14:0/18:1(12Z)-2OH(9,10)); PC(14:0/18:1(12Z)-O(9S,10R)); PC(14:0/18:1(9Z)-O(12,13)); PC(14:0/18:2(10E,12Z)+=O(9)); PC(14:0/18:2(9Z,11E)+=O(13)); PC(14:0/18:3(10,12,15)-OH(9)); PC(14:0/18:3(9,11,15)-OH(13)); PC(14:0/20:3(5Z,11Z,14Z)-O(8,9)); PC(14:0/20:3(5Z,8Z,11Z)-O(14R,15S)); PC(14:0/20:3(5Z,8Z,14Z)-O(11S,12R)); PC(14:0/20:3(6,8,11)-OH(5)); PC(14:0/20:3(8Z,11Z,14Z)-2OH(5,6)); PC(14:0/20:3(8Z,11Z,14Z)-O(5,6)); PC(14:0/20:4(5E,8Z,12Z,14Z)-OH(11R)); PC(14:0/20:4(5Z,7E,11Z,14Z)-OH(9)); PC(14:0/20:4(5Z,8Z,10E,14Z)-OH(12S)); PC(14:0/20:4(5Z,8Z,11Z,13E)+=O(15)); PC(14:0/20:4(5Z,8Z,11Z,13E)-OH(15S)); PC(14:0/20:4(5Z,8Z,11Z,14Z)-OH(16R)); PC(14:0/20:4(5Z,8Z,11Z,14Z)-OH(17)); PC(14:0/20:4(5Z,8Z,11Z,14Z)-OH(18R)); PC(14:0/20:4(5Z,8Z,11Z,14Z)-OH(19S)); PC(14:0/20:4(5Z,8Z,11Z,14Z)-OH(20)); PC(14:0/20:4(6E,8Z,11Z,13E)-2OH(5S,15S)); PC(14:0/20:4(6E,8Z,11Z,14Z)+=O(5)); PC(14:0/20:4(6E,8Z,11Z,14Z)-OH(5S)); PC(14:0/20:4(6Z,8E,10E,14Z)-2OH(5S,12R)); PC(14:0/20:4(7E,9E,11Z,13E)-3OH(5S,6R,15S)); PC(14:0/20:4(8Z,11Z,14Z,17Z)-2OH(5S,6R)); PC(14:0/20:5(5Z,8Z,10E,14Z,17Z)-OH(12)); PC(14:0/20:5(5Z,8Z,11Z,14Z,16E)-OH(18)); PC(14:0/20:5(5Z,8Z,11Z,14Z,16E)-OH(18R)); PC(14:0/20:5(6E,8Z,11Z,14Z,17Z)-OH(5)); PC(14:0/20:5(7Z,9Z,11E,13E,17Z)-3OH(5,6,15)); PC(14:0/22:5(4Z,7Z,10Z,13Z,19Z)-O(16,17)); PC(14:0/22:6(4Z,7Z,10Z,12E,16Z,19Z)-OH(14)); PC(14:0/22:6(4Z,7Z,10Z,13E,15E,19Z)-OH(17)); PC(14:0/22:6(4Z,7Z,11E,13Z,15E,19Z)-2OH(10S,17)); PC(14:0/22:6(4Z,8Z,10Z,13Z,16Z,19Z)-OH(7)); PC(14:0/22:6(5Z,7Z,10Z,13Z,16Z,19Z)-OH(4)); PC(14:0/22:6(5Z,8E,10Z,13Z,15E,19Z)-2OH(7S, 17S)); PC(14:0/5-iso PGF2VI); PC(14:0/6 keto-PGF1alpha); PC(14:0/LTE4); PC(14:0/PGD1); PC(14:0/PGD2); PC(14:0/PGE1); PC(14:0/PGE2); PC(14:0/PGF1alpha); PC(14:0/PGF2alpha); PC(14:0/PGJ2); PC(14:0/TXB2); PC(14:1(9Z)/18:1(12Z)-2OH(9,10)); PC(14:1(9Z)/18:1(12Z)-O(9S,10R)); PC(14:1(9Z)/18:1(9Z)-O(12,13)); PC(14:1(9Z)/18:2(10E,12Z)+=O(9)); PC(14:1(9Z)/18:2(9Z,11E)+=O(13)); PC(14:1(9Z)/18:3(10,12,15)-OH(9)); PC(14:1(9Z)/18:3(9,11,15)-OH(13)); PC(14:1(9Z)/20:3(5Z,11Z,14Z)-O(8,9)); PC(14:1(9Z)/20:3(5Z,8Z,11Z)-O(14R,15S)); PC(14:1(9Z)/20:3(5Z,8Z,14Z)-O(11S,12R)); PC(14:1(9Z)/20:3(6,8,11)-OH(5)); PC(14:1(9Z)/20:3(8Z,11Z,14Z)-2OH(5,6)); PC(14:1(9Z)/20:3(8Z,11Z,14Z)-O(5,6)); PC(14:1(9Z)/20:4(5E,8Z,12Z,14Z)-OH(11R)); PC(14:1(9Z)/20:4(5Z,7E,11Z,14Z)-OH(9)); PC(14:1(9Z)/20:4(5Z,8Z,10E,14Z)-OH(12S)); PC(14:1(9Z)/20:4(5Z,8Z,11Z,13E)+=O(15)); PC(14:1(9Z)/20:4(5Z,8Z,11Z,13E)-OH(15S)); PC(14:1(9Z)/20:4(5Z,8Z,11Z,14Z)-OH(16R)); PC(14:1(9Z)/20:4(5Z,8Z,11Z,14Z)-OH(17)); PC(14:1(9Z)/20:4(5Z,8Z,11Z,14Z)-OH(18R)); PC(14:1(9Z)/20:4(5Z,8Z,11Z,14Z)-OH(19S)); PC(14:1(9Z)/20:4(5Z,8Z,11Z,14Z)-OH(20)); PC(14:1(9Z)/20:4(6E,8Z,11Z,13E)-2OH(5S,15S)); PC(14:1(9Z)/20:4(6E,8Z,11Z,14Z)+=O(5)); PC(14:1(9Z)/20:4(6E,8Z,11Z,14Z)-OH(5S)); PC(14:1(9Z)/20:4(6Z,8E,10E,14Z)-2OH(5S,12R)); PC(14:1(9Z)/20:4(7E,9E,11Z,13E)-3OH(5S,6R,15S)); PC(14:1(9Z)/20:4(8Z,11Z,14Z,17Z)-2OH(5S,6R)); PC(14:1(9Z)/20:5(5Z,8Z,10E,14Z,17Z)-OH(12)); PC(14:1(9Z)/20:5(5Z,8Z,11Z,14Z,16E)-OH(18)); PC(14:1(9Z)/20:5(5Z,8Z,11Z,14Z,16E)-OH(18R)); PC(14:1(9Z)/20:5(6E,8Z,11Z,14Z,17Z)-OH(5)); PC(14:1(9Z)/20:5(7Z,9Z,11E,13E,17Z)-3OH(5,6,15)); PC(14:1(9Z)/22:5(4Z,7Z,10Z,13Z,19Z)-O(16,17)); PC(14:1(9Z)/22:6(4Z,7Z,10Z,12E,16Z,19Z)-OH(14)); PC(14:1(9Z)/22:6(4Z,7Z,10Z,13E,15E,19Z)-OH(17)); PC(14:1(9Z)/22:6(4Z,7Z,11E,13Z,15E,19Z)-2OH(10S,17)); PC(14:1(9Z)/22:6(4Z,8Z,10Z,13Z,16Z,19Z)-OH(7)); PC(14:1(9Z)/22:6(5Z,7Z,10Z,13Z,16Z,19Z)-OH(4)); PC(14:1(9Z)/22:6(5Z,8E,10Z,13Z,15E,19Z)-2OH(7S, 17S)); PC(14:1(9Z)/5-iso PGF2VI); PC(14:1(9Z)/6 keto-PGF1alpha); PC(14:1(9Z)/LTE4); PC(14:1(9Z)/PGD1); PC(14:1(9Z)/PGD2); PC(14:1(9Z)/PGE1); PC(14:1(9Z)/PGE2); PC(14:1(9Z)/PGF1alpha); PC(14:1(9Z)/PGF2alpha); PC(14:1(9Z)/PGJ2); PC(14:1(9Z)/TXB2); PC(15:0/18:1(12Z)-2OH(9,10)); PC(15:0/18:1(12Z)-O(9S,10R)); PC(15:0/18:1(9Z)-O(12,13)); PC(15:0/18:2(10E,12Z)+=O(9)); PC(15:0/18:2(9Z,11E)+=O(13)); PC(15:0/18:3(10,12,15)-OH(9)); PC(15:0/18:3(9,11,15)-OH(13)); PC(15:0/20:3(5Z,11Z,14Z)-O(8,9)); PC(15:0/20:3(5Z,8Z,11Z)-O(14R,15S)); PC(15:0/20:3(5Z,8Z,14Z)-O(11S,12R)); PC(15:0/20:3(6,8,11)-OH(5)); PC(15:0/20:3(8Z,11Z,14Z)-2OH(5,6)); PC(15:0/20:3(8Z,11Z,14Z)-O(5,6)); PC(15:0/20:4(5E,8Z,12Z,14Z)-OH(11R)); PC(15:0/20:4(5Z,7E,11Z,14Z)-OH(9)); PC(15:0/20:4(5Z,8Z,10E,14Z)-OH(12S)); PC(15:0/20:4(5Z,8Z,11Z,13E)+=O(15)); PC(15:0/20:4(5Z,8Z,11Z,13E)-OH(15S)); PC(15:0/20:4(5Z,8Z,11Z,14Z)-OH(16R)); PC(15:0/20:4(5Z,8Z,11Z,14Z)-OH(17)); PC(15:0/20:4(5Z,8Z,11Z,14Z)-OH(18R)); PC(15:0/20:4(5Z,8Z,11Z,14Z)-OH(19S)); PC(15:0/20:4(5Z,8Z,11Z,14Z)-OH(20)); PC(15:0/20:4(6E,8Z,11Z,13E)-2OH(5S,15S)); PC(15:0/20:4(6E,8Z,11Z,14Z)+=O(5)); PC(15:0/20:4(6E,8Z,11Z,14Z)-OH(5S)); PC(15:0/20:4(6Z,8E,10E,14Z)-2OH(5S,12R)); PC(15:0/20:4(7E,9E,11Z,13E)-3OH(5S,6R,15S)); PC(15:0/20:4(8Z,11Z,14Z,17Z)-2OH(5S,6R)); PC(15:0/20:5(5Z,8Z,10E,14Z,17Z)-OH(12)); PC(15:0/20:5(5Z,8Z,11Z,14Z,16E)-OH(18)); PC(15:0/20:5(5Z,8Z,11Z,14Z,16E)-OH(18R)); PC(15:0/20:5(6E,8Z,11Z,14Z,17Z)-OH(5)); PC(15:0/20:5(7Z,9Z,11E,13E,17Z)-3OH(5,6,15)); PC(15:0/22:5(4Z,7Z,10Z,13Z,19Z)-O(16,17)); PC(15:0/22:6(4Z,7Z,10Z,12E,16Z,19Z)-OH(14)); PC(15:0/22:6(4Z,7Z,10Z,13E,15E,19Z)-OH(17)); PC(15:0/22:6(4Z,7Z,11E,13Z,15E,19Z)-2OH(10S,17)); PC(15:0/22:6(4Z,8Z,10Z,13Z,16Z,19Z)-OH(7)); PC(15:0/22:6(5Z,7Z,10Z,13Z,16Z,19Z)-OH(4)); PC(15:0/22:6(5Z,8E,10Z,13Z,15E,19Z)-2OH(7S, 17S)); PC(15:0/5-iso PGF2VI); PC(15:0/6 keto-PGF1alpha); PC(15:0/LTE4); PC(15:0/PGD1); PC(15:0/PGD2); PC(15:0/PGE1); PC(15:0/PGE2); PC(15:0/PGF1alpha); PC(15:0/PGF2alpha); PC(15:0/PGJ2); PC(15:0/TXB2); PC(16:0/18:1(12Z)-2OH(9,10)); PC(16:0/18:1(12Z)-O(9S,10R)); PC(16:0/18:1(9Z)-O(12,13)); PC(16:0/18:2(10E,12Z)+=O(9)); PC(16:0/18:2(9Z,11E)+=O(13)); PC(16:0/18:3(10,12,15)-OH(9)); PC(16:0/18:3(9,11,15)-OH(13)); PC(16:0/19:0); PC(16:0/20:3(5Z,11Z,14Z)-O(8,9)); PC(16:0/20:3(5Z,8Z,11Z)-O(14R,15S)); PC(16:0/20:3(5Z,8Z,14Z)-O(11S,12R)); PC(16:0/20:3(6,8,11)-OH(5)); PC(16:0/20:3(8Z,11Z,14Z)-2OH(5,6)); PC(16:0/20:3(8Z,11Z,14Z)-O(5,6)); PC(16:0/20:4(5E,8Z,12Z,14Z)-OH(11R)); PC(16:0/20:4(5Z,7E,11Z,14Z)-OH(9)); PC(16:0/20:4(5Z,8Z,10E,14Z)-OH(12S)); PC(16:0/20:4(5Z,8Z,11Z,13E)+=O(15)); PC(16:0/20:4(5Z,8Z,11Z,13E)-OH(15S)); PC(16:0/20:4(5Z,8Z,11Z,14Z)-OH(16R)); PC(16:0/20:4(5Z,8Z,11Z,14Z)-OH(17)); PC(16:0/20:4(5Z,8Z,11Z,14Z)-OH(18R)); PC(16:0/20:4(5Z,8Z,11Z,14Z)-OH(19S)); PC(16:0/20:4(5Z,8Z,11Z,14Z)-OH(20)); PC(16:0/20:4(6E,8Z,11Z,13E)-2OH(5S,15S)); PC(16:0/20:4(6E,8Z,11Z,14Z)+=O(5)); PC(16:0/20:4(6E,8Z,11Z,14Z)-OH(5S)); PC(16:0/20:4(6Z,8E,10E,14Z)-2OH(5S,12R)); PC(16:0/20:4(7E,9E,11Z,13E)-3OH(5S,6R,15S)); PC(16:0/20:4(8Z,11Z,14Z,17Z)-2OH(5S,6R)); PC(16:0/20:5(5Z,8Z,10E,14Z,17Z)-OH(12)); PC(16:0/20:5(5Z,8Z,11Z,14Z,16E)-OH(18)); PC(16:0/20:5(5Z,8Z,11Z,14Z,16E)-OH(18R)); PC(16:0/20:5(6E,8Z,11Z,14Z,17Z)-OH(5)); PC(16:0/20:5(7Z,9Z,11E,13E,17Z)-3OH(5,6,15)); PC(16:0/22:5(4Z,7Z,10Z,13Z,19Z)-O(16,17)); PC(16:0/22:6(4Z,7Z,10Z,12E,16Z,19Z)-OH(14)); PC(16:0/22:6(4Z,7Z,10Z,13E,15E,19Z)-OH(17)); PC(16:0/22:6(4Z,7Z,11E,13Z,15E,19Z)-2OH(10S,17)); PC(16:0/22:6(4Z,8Z,10Z,13Z,16Z,19Z)-OH(7)); PC(16:0/22:6(5Z,7Z,10Z,13Z,16Z,19Z)-OH(4)); PC(16:0/22:6(5Z,8E,10Z,13Z,15E,19Z)-2OH(7S, 17S)); PC(16:0/5-iso PGF2VI); PC(16:0/6 keto-PGF1alpha); PC(16:0/LTE4); PC(16:0/PGD1); PC(16:0/PGD2); PC(16:0/PGE1); PC(16:0/PGE2); PC(16:0/PGF1alpha); PC(16:0/PGF2alpha); PC(16:0/PGJ2); PC(16:0/TXB2); PC(16:0p/22:6); PC(16:1(9E)/0:0); PC(16:1(9Z)/17:0); PC(16:1(9Z)/18:1(12Z)-2OH(9,10)); PC(16:1(9Z)/18:1(12Z)-O(9S,10R)); PC(16:1(9Z)/18:1(9Z)-O(12,13)); PC(16:1(9Z)/18:2(10E,12Z)+=O(9)); PC(16:1(9Z)/18:2(9Z,11E)+=O(13)); PC(16:1(9Z)/18:3(10,12,15)-OH(9)); PC(16:1(9Z)/18:3(9,11,15)-OH(13)); PC(16:1(9Z)/20:3(5Z,11Z,14Z)-O(8,9)); PC(16:1(9Z)/20:3(5Z,8Z,11Z)-O(14R,15S)); PC(16:1(9Z)/20:3(5Z,8Z,14Z)-O(11S,12R)); PC(16:1(9Z)/20:3(6,8,11)-OH(5)); PC(16:1(9Z)/20:3(8Z,11Z,14Z)-2OH(5,6)); PC(16:1(9Z)/20:3(8Z,11Z,14Z)-O(5,6)); PC(16:1(9Z)/20:4(5E,8Z,12Z,14Z)-OH(11R)); PC(16:1(9Z)/20:4(5Z,7E,11Z,14Z)-OH(9)); PC(16:1(9Z)/20:4(5Z,8Z,10E,14Z)-OH(12S)); PC(16:1(9Z)/20:4(5Z,8Z,11Z,13E)+=O(15)); PC(16:1(9Z)/20:4(5Z,8Z,11Z,13E)-OH(15S)); PC(16:1(9Z)/20:4(5Z,8Z,11Z,14Z)-OH(16R)); PC(16:1(9Z)/20:4(5Z,8Z,11Z,14Z)-OH(17)); PC(16:1(9Z)/20:4(5Z,8Z,11Z,14Z)-OH(18R)); PC(16:1(9Z)/20:4(5Z,8Z,11Z,14Z)-OH(19S)); PC(16:1(9Z)/20:4(5Z,8Z,11Z,14Z)-OH(20)); PC(16:1(9Z)/20:4(6E,8Z,11Z,13E)-2OH(5S,15S)); PC(16:1(9Z)/20:4(6E,8Z,11Z,14Z)+=O(5)); PC(16:1(9Z)/20:4(6E,8Z,11Z,14Z)-OH(5S)); PC(16:1(9Z)/20:4(6Z,8E,10E,14Z)-2OH(5S,12R)); PC(16:1(9Z)/20:4(7E,9E,11Z,13E)-3OH(5S,6R,15S)); PC(16:1(9Z)/20:4(8Z,11Z,14Z,17Z)-2OH(5S,6R)); PC(16:1(9Z)/20:5(5Z,8Z,10E,14Z,17Z)-OH(12)); PC(16:1(9Z)/20:5(5Z,8Z,11Z,14Z,16E)-OH(18)); PC(16:1(9Z)/20:5(5Z,8Z,11Z,14Z,16E)-OH(18R)); PC(16:1(9Z)/20:5(6E,8Z,11Z,14Z,17Z)-OH(5)); PC(16:1(9Z)/20:5(7Z,9Z,11E,13E,17Z)-3OH(5,6,15)); PC(16:1(9Z)/22:5(4Z,7Z,10Z,13Z,19Z)-O(16,17)); PC(16:1(9Z)/22:6(4Z,7Z,10Z,12E,16Z,19Z)-OH(14)); PC(16:1(9Z)/22:6(4Z,7Z,10Z,13E,15E,19Z)-OH(17)); PC(16:1(9Z)/22:6(4Z,7Z,11E,13Z,15E,19Z)-2OH(10S,17)); PC(16:1(9Z)/22:6(4Z,8Z,10Z,13Z,16Z,19Z)-OH(7)); PC(16:1(9Z)/22:6(5Z,7Z,10Z,13Z,16Z,19Z)-OH(4)); PC(16:1(9Z)/22:6(5Z,8E,10Z,13Z,15E,19Z)-2OH(7S, 17S)); PC(16:1(9Z)/5-iso PGF2VI); PC(16:1(9Z)/6 keto-PGF1alpha); PC(16:1(9Z)/LTE4); PC(16:1(9Z)/PGD1); PC(16:1(9Z)/PGD2); PC(16:1(9Z)/PGE1); PC(16:1(9Z)/PGE2); PC(16:1(9Z)/PGF1alpha); PC(16:1(9Z)/PGF2alpha); PC(16:1(9Z)/PGJ2); PC(16:1(9Z)/TXB2); PC(17:0/18:1(12Z)-2OH(9,10)); PC(17:0/18:1(12Z)-O(9S,10R)); PC(17:0/18:1(9Z)-O(12,13)); PC(17:0/18:2(10E,12Z)+=O(9)); PC(17:0/18:2(9Z,11E)+=O(13)); PC(17:0/18:3(10,12,15)-OH(9)); PC(17:0/18:3(9,11,15)-OH(13)); PC(17:0/20:3(5Z,11Z,14Z)-O(8,9)); PC(17:0/20:3(5Z,8Z,11Z)-O(14R,15S)); PC(17:0/20:3(5Z,8Z,14Z)-O(11S,12R)); PC(17:0/20:3(6,8,11)-OH(5)); PC(17:0/20:3(8Z,11Z,14Z)-2OH(5,6)); PC(17:0/20:3(8Z,11Z,14Z)-O(5,6)); PC(17:0/20:4(5E,8Z,12Z,14Z)-OH(11R)); PC(17:0/20:4(5Z,7E,11Z,14Z)-OH(9)); PC(17:0/20:4(5Z,8Z,10E,14Z)-OH(12S)); PC(17:0/20:4(5Z,8Z,11Z,13E)+=O(15)); PC(17:0/20:4(5Z,8Z,11Z,13E)-OH(15S)); PC(17:0/20:4(5Z,8Z,11Z,14Z)-OH(16R)); PC(17:0/20:4(5Z,8Z,11Z,14Z)-OH(17)); PC(17:0/20:4(5Z,8Z,11Z,14Z)-OH(18R)); PC(17:0/20:4(5Z,8Z,11Z,14Z)-OH(19S)); PC(17:0/20:4(5Z,8Z,11Z,14Z)-OH(20)); PC(17:0/20:4(6E,8Z,11Z,13E)-2OH(5S,15S)); PC(17:0/20:4(6E,8Z,11Z,14Z)+=O(5)); PC(17:0/20:4(6E,8Z,11Z,14Z)-OH(5S)); PC(17:0/20:4(6Z,8E,10E,14Z)-2OH(5S,12R)); PC(17:0/20:4(7E,9E,11Z,13E)-3OH(5S,6R,15S)); PC(17:0/20:4(8Z,11Z,14Z,17Z)-2OH(5S,6R)); PC(17:0/20:5(5Z,8Z,10E,14Z,17Z)-OH(12)); PC(17:0/20:5(5Z,8Z,11Z,14Z,16E)-OH(18)); PC(17:0/20:5(5Z,8Z,11Z,14Z,16E)-OH(18R)); PC(17:0/20:5(6E,8Z,11Z,14Z,17Z)-OH(5)); PC(17:0/20:5(7Z,9Z,11E,13E,17Z)-3OH(5,6,15)); PC(17:0/22:5(4Z,7Z,10Z,13Z,19Z)-O(16,17)); PC(17:0/22:6(4Z,7Z,10Z,12E,16Z,19Z)-OH(14)); PC(17:0/22:6(4Z,7Z,10Z,13E,15E,19Z)-OH(17)); PC(17:0/22:6(4Z,7Z,10Z,13Z,16Z,19Z)); PC(17:0/22:6(4Z,7Z,11E,13Z,15E,19Z)-2OH(10S,17)); PC(17:0/22:6(4Z,8Z,10Z,13Z,16Z,19Z)-OH(7)); PC(17:0/22:6(5Z,7Z,10Z,13Z,16Z,19Z)-OH(4)); PC(17:0/22:6(5Z,8E,10Z,13Z,15E,19Z)-2OH(7S, 17S)); PC(17:0/5-iso PGF2VI); PC(17:0/6 keto-PGF1alpha); PC(17:0/LTE4); PC(17:0/PGD1); PC(17:0/PGD2); PC(17:0/PGE1); PC(17:0/PGE2); PC(17:0/PGF1alpha); PC(17:0/PGF2alpha); PC(17:0/PGJ2); PC(17:0/TXB2); PC(17:2(9Z,12Z)/0:0); PC(17:2(9Z,12Z)/22:4(7Z,10Z,13Z,16Z)); PC(18:0/18:1(12Z)-2OH(9,10)); PC(18:0/18:1(12Z)-O(9S,10R)); PC(18:0/18:1(9Z)-O(12,13)); PC(18:0/18:2(10E,12Z)+=O(9)); PC(18:0/18:2(9Z,11E)+=O(13)); PC(18:0/18:3(10,12,15)-OH(9)); PC(18:0/18:3(9,11,15)-OH(13)); PC(18:0/20:3(5Z,11Z,14Z)-O(8,9)); PC(18:0/20:3(5Z,8Z,11Z)-O(14R,15S)); PC(18:0/20:3(5Z,8Z,14Z)-O(11S,12R)); PC(18:0/20:3(6,8,11)-OH(5)); PC(18:0/20:3(8Z,11Z,14Z)-2OH(5,6))